Biosynthesis of cofactors - Enterococcus durans
KEGG pathway edu01240
Organism: Enterococcus durans (Prokaryotes > Bacteria > Bacilli > Enterococcus)
Derived from the reference map by orthology, which does not show that the pathway is active here.
Only part of this genome's gene assignments is listed here.
Class: Pathway map

Pyrimidine ribonucleotide biosynthesis, UMP => UDP/UTP,CDP/CTP (module M00052, complete in this genome):
(1) UMP <=> UDP. ATP + UMP <=> ADP + UDP (R00158, EC 2.7.4.22). Catalysed by uridylate kinase: pyrH (LIU_09800).
(2) UDP <=> UTP. ATP + UDP <=> ADP + UTP (R00156, EC 2.7.4.6). Catalysed by nucleoside-diphosphate kinase: LIU_04620.
(3) UTP => CTP. ATP + UTP + Ammonia <=> ADP + Orthophosphate + CTP (R00571, EC 6.3.4.2). Catalysed by CTP synthase: LIU_11790. Alternatively: ATP + UTP + L-Glutamine + H2O <=> ADP + Orthophosphate + CTP + L-Glutamate (R00573, EC 6.3.4.2). Catalysed by CTP synthase: LIU_11790.
(4) CTP <=> CDP. ATP + CDP <=> ADP + CTP (R00570, EC 2.7.4.6). Catalysed by nucleoside-diphosphate kinase: LIU_04620.

Coenzyme A biosynthesis, pantothenate => CoA (module M00120, complete in this genome):
(1) Pantothenate => D-4'-Phosphopantothenate. ATP + Pantothenate <=> ADP + D-4'-Phosphopantothenate (R03018, EC 2.7.1.33). Catalysed by type I pantothenate kinase: LIU_01160.
(2) D-4'-Phosphopantothenate => (R)-4'-Phosphopantothenoyl-L-cysteine. CTP + D-4'-Phosphopantothenate + L-Cysteine <=> CMP + Diphosphate + (R)-4'-Phosphopantothenoyl-L-cysteine (R04231, EC 6.3.2.5). Catalysed by phosphopantothenate---cysteine ligase (CTP): LIU_04880.
(3) (R)-4'-Phosphopantothenoyl-L-cysteine => Pantetheine 4'-phosphate. (R)-4'-Phosphopantothenoyl-L-cysteine <=> Pantetheine 4'-phosphate + CO2 (R03269, EC 4.1.1.36). Catalysed by phosphopantothenoylcysteine decarboxylase: LIU_04875.
(4) Pantetheine 4'-phosphate => Dephospho-CoA. ATP + Pantetheine 4'-phosphate <=> Diphosphate + Dephospho-CoA (R03035, EC 2.7.7.3). Catalysed by pantetheine-phosphate adenylyltransferase: coaD (LIU_07160).
(5) Dephospho-CoA => CoA. ATP + Dephospho-CoA <=> ADP + CoA (R00130, EC 2.7.1.24). Catalysed by dephospho-CoA kinase: LIU_09065.

Adenine ribonucleotide biosynthesis, IMP => ADP,ATP (module M00049, complete in this genome):
(1) IMP => N6-(1,2-Dicarboxyethyl)-AMP. GTP + IMP + L-Aspartate <=> GDP + Orthophosphate + N6-(1,2-Dicarboxyethyl)-AMP (R01135, EC 6.3.4.4). Catalysed by adenylosuccinate synthase: LIU_01235.
(2) N6-(1,2-Dicarboxyethyl)-AMP => AMP. N6-(1,2-Dicarboxyethyl)-AMP <=> Fumarate + AMP (R01083, EC 4.3.2.2). Catalysed by adenylosuccinate lyase: LIU_06980.
(3) AMP => ADP. ATP + AMP <=> 2 ADP (R00127, EC 2.7.4.3). Catalysed by adenylate kinase: LIU_00920.
(4) ADP => ATP. ATP + NDP <=> ADP + Nucleoside triphosphate (R00331, EC 2.7.4.6). Catalysed by nucleoside-diphosphate kinase: LIU_04620.

C1-unit interconversion, prokaryotes (module M00140, complete in this genome):
(1) Tetrahydrofolate => 5,10-Methylenetetrahydrofolate. 5,10-Methylenetetrahydrofolate + Glycine + H2O <=> Tetrahydrofolate + L-Serine (R00945, EC 2.1.2.1). Catalysed by glycine hydroxymethyltransferase: glyA (LIU_04170).
(2) 5,10-Methylenetetrahydrofolate <=> 5,10-Methenyltetrahydrofolate. 5,10-Methylenetetrahydrofolate + NADP+ <=> 5,10-Methenyltetrahydrofolate + NADPH (R01220, EC 1.5.1.5). Catalysed by methylenetetrahydrofolate dehydrogenase (NADP+) / methenyltetrahydrofolate cyclohydrolase: LIU_05150.
(3) 5,10-Methenyltetrahydrofolate <=> 10-Formyltetrahydrofolate. 5,10-Methenyltetrahydrofolate + H2O <=> 10-Formyltetrahydrofolate + H+ (R01655, EC 3.5.4.9). Catalysed by methylenetetrahydrofolate dehydrogenase (NADP+) / methenyltetrahydrofolate cyclohydrolase: LIU_05150.
(4) 10-Formyltetrahydrofolate => Tetrahydrofolate. Tetrahydrofolate + Formate + ATP <=> ADP + Orthophosphate + 10-Formyltetrahydrofolate (R00943, EC 6.3.4.3). Catalysed by formate--tetrahydrofolate ligase: LIU_07760.

Pimeloyl-ACP biosynthesis, BioC-BioH pathway, malonyl-ACP => pimeloyl-ACP (module M00572, partly present):
(1) Malonyl-[acyl-carrier protein] => Malonyl-[acp] methyl ester. Reaction R09543.
(2) Malonyl-[acp] methyl ester => 3-Ketoglutaryl-[acp] methyl ester. Malonyl-[acp] methyl ester + Malonyl-[acyl-carrier protein] <=> 3-Ketoglutaryl-[acp] methyl ester + CO2 + Acyl-carrier protein (R10115, EC 2.3.1.179). Catalysed by 3-oxoacyl-[acyl-carrier-protein] synthase II: LIU_05765.
(3) 3-Ketoglutaryl-[acp] methyl ester => 3-Hydroxyglutaryl-[acp] methyl ester. 3-Ketoglutaryl-[acp] methyl ester + NADPH + H+ <=> 3-Hydroxyglutaryl-[acp] methyl ester + NADP+ (R10116, EC 1.1.1.100). Catalysed by 3-oxoacyl-[acyl-carrier protein] reductase: LIU_00700.
(4) 3-Hydroxyglutaryl-[acp] methyl ester => Enoylglutaryl-[acp] methyl ester. 3-Hydroxyglutaryl-[acp] methyl ester <=> Enoylglutaryl-[acp] methyl ester + H2O (R10117, EC 4.2.1.59). Catalysed by 3-hydroxyacyl-[acyl-carrier-protein] dehydratase: LIU_05775, LIU_07470.
(5) Enoylglutaryl-[acp] methyl ester => Glutaryl-[acp] methyl ester. Enoylglutaryl-[acp] methyl ester + NADPH + H+ <=> Glutaryl-[acp] methyl ester + NADP+ (R10118, EC 1.3.1.10). Catalysed by enoyl-[acyl-carrier protein] reductase I: LIU_07465.
(6) Glutaryl-[acp] methyl ester => 3-Ketopimeloyl-[acp] methyl ester. Glutaryl-[acp] methyl ester + Malonyl-[acyl-carrier protein] <=> 3-Ketopimeloyl-[acp] methyl ester + CO2 + Acyl-carrier protein (R10119, EC 2.3.1.179). Catalysed by 3-oxoacyl-[acyl-carrier-protein] synthase II: LIU_05765.
(7) 3-Ketopimeloyl-[acp] methyl ester => 3-Hydroxypimeloyl-[acp] methyl ester. 3-Ketopimeloyl-[acp] methyl ester + NADPH + H+ <=> 3-Hydroxypimeloyl-[acp] methyl ester + NADP+ (R10120, EC 1.1.1.100). Catalysed by 3-oxoacyl-[acyl-carrier protein] reductase: LIU_00700.
(8) 3-Hydroxypimeloyl-[acp] methyl ester => Enoylpimeloyl-[acp] methyl ester. 3-Hydroxypimeloyl-[acp] methyl ester <=> Enoylpimeloyl-[acp] methyl ester + H2O (R10121, EC 4.2.1.59). Catalysed by 3-hydroxyacyl-[acyl-carrier-protein] dehydratase: LIU_05775, LIU_07470.
(9) Enoylpimeloyl-[acp] methyl ester => Pimeloyl-[acyl-carrier protein] methyl ester. Enoylpimeloyl-[acp] methyl ester + NADPH + H+ <=> Pimeloyl-[acyl-carrier protein] methyl ester + NADP+ (R10122, EC 1.3.1.10). Catalysed by enoyl-[acyl-carrier protein] reductase I: LIU_07465.
(10) Pimeloyl-[acyl-carrier protein] methyl ester => Pimeloyl-[acyl-carrier protein]. Reaction R09725.

De novo pyrimidine biosynthesis, glutamine (+ PRPP) => UMP (module M00051, partly present):
(1) L-Glutamine => Carbamoyl phosphate. 2 ATP + L-Glutamine + HCO3- + H2O <=> 2 ADP + Orthophosphate + L-Glutamate + Carbamoyl phosphate (R00575, EC 6.3.5.5). Catalysed by carbamoyl-phosphate synthase large subunit: LIU_07810; carbamoyl-phosphate synthase small subunit: LIU_07805.
(2) Carbamoyl phosphate => N-Carbamoyl-L-aspartate. Carbamoyl phosphate + L-Aspartate <=> Orthophosphate + N-Carbamoyl-L-aspartate (R01397, EC 2.1.3.2). Catalysed by aspartate carbamoyltransferase catalytic subunit: LIU_07795.
(3) N-Carbamoyl-L-aspartate => (S)-Dihydroorotate. (S)-Dihydroorotate + H2O <=> N-Carbamoyl-L-aspartate (R01993, EC 3.5.2.3). Catalysed by dihydroorotase: LIU_04520.
(4) (S)-Dihydroorotate => Orotate. (S)-Dihydroorotate + Fumarate <=> Orotate + Succinate (R01867, EC 1.3.98.1). Catalysed by dihydroorotate dehydrogenase (fumarate): LIU_08370. Alternatively: (S)-Dihydroorotate + NAD+ <=> Orotate + H+ + NADH (R01869, EC 1.3.1.14). Catalysed by dihydroorotate dehydrogenase electron transfer subunit: LIU_07815; dihydroorotate dehydrogenase (NAD+) catalytic subunit: LIU_07820.
(5) Orotate + 5-Phospho-alpha-D-ribose 1-diphosphate => Orotidine 5'-phosphate. Orotidine 5'-phosphate + Diphosphate <=> Orotate + 5-Phospho-alpha-D-ribose 1-diphosphate (R01870, EC 2.4.2.10). Catalysed by orotate phosphoribosyltransferase: LIU_07830.
(6) Orotidine 5'-phosphate => UMP. Orotidine 5'-phosphate <=> UMP + CO2 (R00965, EC 4.1.1.23). Catalysed by orotidine-5'-phosphate decarboxylase: LIU_07825.

NAD biosynthesis, aspartate => quinolinate => NAD (module M00115, partly present):
(1) L-Aspartate => Iminoaspartate. Reaction R00481 or R07410 or R07407.
(2) Iminoaspartate => Quinolinate. Quinolinate + 2 H2O + Orthophosphate <=> Iminoaspartate + Glycerone phosphate (R04292, EC 2.5.1.72). Catalysed by quinolinate synthase: LIU_12075.
(3) Quinolinate => Nicotinate D-ribonucleotide. Nicotinate D-ribonucleotide + Diphosphate + CO2 <=> Quinolinate + 5-Phospho-alpha-D-ribose 1-diphosphate (R03348, EC 2.4.2.19). Catalysed by nicotinate-nucleotide pyrophosphorylase (carboxylating): LIU_12080.
(4) Nicotinate D-ribonucleotide => Deamino-NAD+. ATP + Nicotinate D-ribonucleotide <=> Diphosphate + Deamino-NAD+ (R03005, EC 2.7.7.18). Catalysed by nicotinate-nucleotide adenylyltransferase: nadD (LIU_05830).
(5) Deamino-NAD+ => NAD+. ATP + Deamino-NAD+ + Ammonia <=> AMP + Diphosphate + NAD+ (R00189, EC 6.3.1.5). Catalysed by NAD+ synthase: LIU_12550.

Further reactions:
L-Glutamate => L-Glutamyl-tRNA(Glu). tRNA(Glu) + L-Glutamate + ATP <=> L-Glutamyl-tRNA(Glu) + Diphosphate + AMP (R05578, EC 6.1.1.24). Catalysed by nondiscriminating glutamyl-tRNA synthetase: LIU_02015.
Coproporphyrinogen III => Protoporphyrinogen IX. Coproporphyrinogen III + 2 S-Adenosyl-L-methionine <=> Protoporphyrinogen IX + 2 CO2 + 2 L-Methionine + 2 5'-Deoxyadenosine (R06895, EC 1.3.98.3). Catalysed by oxygen-independent coproporphyrinogen III oxidase: LIU_09585.
5-Amino-6-(5'-phospho-D-ribitylamino)uracil => 5-Amino-6-(1-D-ribitylamino)uracil. 5-Amino-6-(5'-phospho-D-ribitylamino)uracil + H2O <=> 5-Amino-6-(1-D-ribitylamino)uracil + Orthophosphate (R07280, EC 3.1.3.104). Catalysed by 5-amino-6-(5-phospho-D-ribitylamino)uracil phosphatase: LIU_05905.
Riboflavin => FMN. ATP + Riboflavin <=> ADP + FMN (R00549, EC 2.7.1.26). Catalysed by riboflavin kinase / FMN adenylyltransferase: LIU_09730.
FMN => FAD. ATP + FMN <=> Diphosphate + FAD (R00161, EC 2.7.7.2). Catalysed by riboflavin kinase / FMN adenylyltransferase: LIU_09730.
Adenylyl-[sulfur-carrier protein] => Thiocarboxy-[sulfur-carrier protein]. [Enzyme]-S-sulfanylcysteine + Adenylyl-[sulfur-carrier protein] + Reduced acceptor <=> AMP + Thiocarboxy-[sulfur-carrier protein] + [Enzyme]-cysteine + Acceptor (R07461, EC 2.8.1.4). Catalysed by tRNA uracil 4-sulfurtransferase: LIU_11895.
4-Amino-2-methyl-5-(phosphooxymethyl)pyrimidine => 4-Amino-5-hydroxymethyl-2-methylpyrimidine diphosphate. ATP + 4-Amino-2-methyl-5-(phosphooxymethyl)pyrimidine <=> ADP + 4-Amino-5-hydroxymethyl-2-methylpyrimidine diphosphate (R04509, EC 2.7.4.7). Catalysed by hydroxymethylpyrimidine/phosphomethylpyrimidine kinase: LIU_06145.
Cob(II)yrinate a,c diamide => Adenosyl cobyrinate a,c diamide. 2 ATP + 2 Cob(II)yrinate a,c diamide + [Reduced NADPH---hemoprotein reductase] <=> 2 Triphosphate + 2 Adenosyl cobyrinate a,c diamide + [Oxidized NADPH---hemoprotein reductase] (R12184, EC 2.5.1.17). Catalysed by cob(I)alamin adenosyltransferase: LIU_14065.
Dihydropteroate => Dihydrofolate. ATP + Dihydropteroate + L-Glutamate <=> ADP + Orthophosphate + Dihydrofolate (R02237, EC 6.3.2.12, 6.3.2.17). Catalysed by dihydrofolate synthase / folylpolyglutamate synthase: LIU_11875.
D-Glucose 1-phosphate => UDP-glucose. UTP + D-Glucose 1-phosphate <=> Diphosphate + UDP-glucose (R00289, EC 2.7.7.9). Catalysed by UTP--glucose-1-phosphate uridylyltransferase: LIU_10860, LIU_12195.
Thiamine => Thiamin diphosphate. ATP + Thiamine <=> AMP + Thiamin diphosphate (R00619, EC 2.7.6.2). Catalysed by thiamine pyrophosphokinase: LIU_02240.
L-Valine <=> 3-Methyl-2-oxobutanoic acid. L-Valine + 2-Oxoglutarate <=> 3-Methyl-2-oxobutanoic acid + L-Glutamate (R01214, EC 2.6.1.42). Catalysed by branched-chain amino acid aminotransferase: LIU_07460.
Dihydrolipoylprotein => Enzyme N6-(dihydrolipoyl)lysine. Dihydrolipoylprotein + Lipoyl-carrier protein E2 <=> Glycine cleavage system H + Enzyme N6-(dihydrolipoyl)lysine (R12432, EC 2.3.1.204). Catalysed by lipoyl-[GcvH]:protein N-lipoyltransferase: LIU_11235.
NAD+ => NADP+. ATP + NAD+ <=> ADP + NADP+ (R00104, EC 2.7.1.23). Catalysed by NAD+ kinase: LIU_12870.
Tetrahydrofolate <=> THF-L-glutamate. ATP + Tetrahydrofolate + L-Glutamate <=> ADP + Orthophosphate + THF-L-glutamate (R00942, EC 6.3.2.17). Catalysed by dihydrofolate synthase / folylpolyglutamate synthase: LIU_11875.
4-Amino-5-hydroxymethyl-2-methylpyrimidine => 4-Amino-2-methyl-5-(phosphooxymethyl)pyrimidine. ATP + 4-Amino-5-hydroxymethyl-2-methylpyrimidine <=> ADP + 4-Amino-2-methyl-5-(phosphooxymethyl)pyrimidine (R03471, EC 2.7.1.49). Catalysed by hydroxymethylpyrimidine/phosphomethylpyrimidine kinase: LIU_06145.
Enzyme N6-(dihydrolipoyl)lysine <=> Enzyme N6-(lipoyl)lysine. Enzyme N6-(dihydrolipoyl)lysine + NAD+ <=> Enzyme N6-(lipoyl)lysine + NADH + H+ (R07618, EC 1.8.1.4). Catalysed by dihydrolipoyl dehydrogenase: LIU_07070.
Pyridoxal <=> Pyridoxal phosphate. ATP + Pyridoxal <=> ADP + Pyridoxal phosphate (R00174, EC 2.7.1.35). Catalysed by pyridoxine kinase: LIU_08205.
L-Methionine => S-Adenosyl-L-methionine. Orthophosphate + Diphosphate + S-Adenosyl-L-methionine <=> ATP + L-Methionine + H2O (R00177, EC 2.5.1.6). Catalysed by S-adenosylmethionine synthetase: LIU_02505.
Nicotinate => Nicotinate D-ribonucleotide. Nicotinate D-ribonucleotide + Diphosphate + ADP + Orthophosphate <=> Nicotinate + 5-Phospho-alpha-D-ribose 1-diphosphate + ATP + H2O + H+ (R01724, EC 6.3.4.21). Catalysed by nicotinate phosphoribosyltransferase: LIU_12555.
Cob(I)alamin => Cobamide coenzyme. ATP + Cob(I)alamin <=> Triphosphate + Cobamide coenzyme (R01492, EC 2.5.1.17). Catalysed by cob(I)alamin adenosyltransferase: LIU_14065.
Pyridoxine <=> Pyridoxine phosphate. ATP + Pyridoxine <=> ADP + Pyridoxine phosphate (R01909, EC 2.7.1.35). Catalysed by pyridoxine kinase: LIU_08205.
Octanoic acid => [Lipoyl-carrier protein E2]-N6-octanoyl-L-lysine. ATP + Octanoic acid + Lipoyl-carrier protein E2 <=> [Lipoyl-carrier protein E2]-N6-octanoyl-L-lysine + AMP + Diphosphate (R12429, EC 6.3.1.20). Catalysed by lipoate---protein ligase: LIU_06540.
THF-polyglutamate <=> THF-polyglutamate. ATP + THF-polyglutamate(n) + L-Glutamate <=> ADP + Orthophosphate + THF-polyglutamate(n+1) (R04241, EC 6.3.2.17). Catalysed by dihydrofolate synthase / folylpolyglutamate synthase: LIU_11875.

Modules complete in this genome:
Adenine ribonucleotide biosynthesis, IMP => ADP,ATP (M00049)
Pyrimidine ribonucleotide biosynthesis, UMP => UDP/UTP,CDP/CTP (M00052)
C1-unit interconversion, prokaryotes (M00140)
Coenzyme A biosynthesis, pantothenate => CoA (M00120)
